Reactions with no subsystem in an organism or community that the file does not name
Subsystem of 1496.5997.PATRIC.KEGGprot.bhi (csbl/cdifficile_diet_interactions), a genome-scale metabolic model of an organism or community that the file does not name. It holds 107 reactions and 182 genes.
Gene identifiers with a prefix, such as pdc:CDIF630_02670, appear to be sequence matches in KEGG and can belong to other species.

1. 2-oxoglutarate synthase, EC 1.2.7.3
   Succinyl-CoA + CO2 + H+ + Reducedferredoxin <-> CoA + 2-Oxoglutarate + Oxidizedferredoxin  (cytosol)
   Genes: pdc:CDIF630_02670 or cdf:CD630_21980 or pdc:CDIF630_02672 or cdf:CD630_21970 or pdc:CDIF630_02431 or pfu:PF1771 or pdc:CDIF630_02669 or pdc:CDIF630_02671 or cdf:CD630_21991 or cdf:CD630_01180 or cdf:CD630_01170 or cdf:CD630_01160 or cdf:CD630_01150

2. Monocarboxylic acid amide amidohydrolase, EC 3.5.1.4
   Monocarboxylic acid amide + H2O <-> Carboxylic acid + NH3  (cytosol)
   Genes: lagg:B0E33_10030 or fbt:D770_25305 or vei:Veis_0353

3. Purine-Nucleoside:Phosphate Ribosyltransferase, EC 2.4.2.1
   Purine + Ribose 1-phosphate -> Nebularine + Phosphate  (cytosol)
   Genes: cdc:CD196_1084 or ols:Olsu_1422

4. precorrin-6Y C5,15-methyltransferase (decarboxylating), EC 2.1.1.132
   Cobalt-precorrin 6B + 2 S-Adenosyl-L-methionine <-> Cobalt-precorrin 8 + CO2 + 2 S-Adenosyl-homocysteine + H+  (cytosol)
   Genes: mfs:MFS40622_0928 or cdf:CD630_34280 or cdf:CD630_34270

5. N-Acetylmuramoyl-Ala amidohydrolase, EC 3.5.1.28
   N-Acetylmuramoyl-Ala + H2O <-> N-Acetyl-D-muramoate + L-Alanine  (cytosol)
   Genes: cdc:CD196_1488 or fpf:DCC35_18615 or pdc:CDIF630_03047 or ctyk:CTK_C04620 or cdf:CD630_09720 or pdc:CDIF630_02416 or cno:NT01CX_2157 or cdf:CD630_27840 or bacq:DOE78_23035 or clt:CM240_0631 or hmo:HM1_2867 or csq:CSCA_5254 or cbk:CLL_A3205 or cdf:CD630_01060 or cbol:CGC65_22710 or cdf:CD630_35630 or roc:HF520_02550 or aur:HMPREF9243_1865 or cdf:CD630_07840 or phx:KGNDJEFE_00736 or bacy:QF06_16205 or aqt:FN924_06715 or cdrk:B9W14_18950 or agd:FRZ59_04470 or cdf:CD630_18980 or meku:HUW50_01510 or ctyk:CTK_C04630 or eat:EAT1b_2208 or cpo:COPRO5265_1143 or pdc:CDIF630_03024 or hhw:NCTC503_02168

6. Protein biosynthesis
   0.5 L-Leucine + 0.5 L-Valine + 0.5 L-Alanine + 0.25 L-Arginine + 0.5 L-Asparagine + 0.5 L-Aspartate + 0.05 L-Cysteine + 0.25 L-Glutamine + 0.5 L-Glutamate + 0.5 Glycine + 0.05 L-Histidine + 0.5 L-Isoleucine + 0.5 L-Lysine + 0.25 L-Methionine + 0.5 L-Phenylalanine + 0.25 L-Proline + 0.5 L-Serine + 0.5 L-Threonine + 0.05 L-Tryptophan + 0.25 L-Tyrosine + H2O + 20 ATP -> Protein biosynthesis + 20 ADP + 20 Phosphate  (cytosol)

7. Biomass Reaction
   0.4 Protein biosynthesis + 0.15 RNA transcription + 0.05 DNA replication + 0.05 Lipid + 0.2 Cell Wall polymer + 0.2 Cofactor Pool + 20 H2O + 20 ATP -> Biomass + 20 ADP + 20 Phosphate  (cytosol)

8. Pled, EC 2.7.7.65
   2 GTP <-> cdiGMP + 2 PPi + 2 H+  (cytosol)
   Genes: gpa:GPA_18190 or ome:OLMES_3581 or mfz:AOB57_012800 or ptn:PTRA_a3180 or csq:CSCA_1944 or nap:C3L23_00405 or pdc:CDIF630_00650 or aell:AELL_1564 or acp:A2cp1_2397 or mpy:Mpsy_3013 or wen:wHa_01880 or sbx:CA265_01480 or aar:Acear_0873 or dug:HH213_23050 or ddf:DEFDS_0740 or jal:BZG29_19220 or ful:C4N20_05215 or mbu:Mbur_1899 or clj:CLJU_c28290 or gtl:EP073_00665 or taf:THA_710 or pcar:PC2016_2763 or nap:C3L23_05350 or dei:C4375_17490 or mev:Metev_1159 or cthd:CDO33_10005 or cpaf:C6V80_04745 or mgm:Mmc1_2943 or orm:HTY61_05640 or mls:MSLAZ_1145 or pht:BLM14_10260 or sul:SYO3AOP1_1477 or mbu:Mbur_2108 or mpli:E1742_00420 or hebr:AEBR_0657 or mzi:HWN40_06070 or tjr:TherJR_1765 or kst:KSMBR1_1896 or amyt:AMYT_0573 or mpz:Marpi_0688 or afl:Aflv_1936 or ahs:AHALO_2094 or brn:D1F64_13535 or mmaz:MmTuc01_3093 or rpg:MA5_02515

9. Phosphodiesterase (Misleading), EC 3.1.4.52
   H2O + cdiGMP <-> 5'-Phosphoguanylyl(3'->5')guanosine + H+  (cytosol)
   Genes: vas:GT360_09370 or vcx:VAA049_1151 or enr:H650_10540 or esc:Entcl_0775 or pzu:PHZ_c0552 or cko:CKO_00437 or ksc:CD178_02739 or kna:B0W47_00965

10. 6-Phospho-Beta-D-Glucosyl-(1->4)-D-Glucose 6-Phosphoglucohydrolase, EC 3.2.1.86
   cellobiose 6-phoshate + H2O <-> beta-D-Glucose + beta-D-Glucose 6-phosphate  (cytosol)
   Genes: cdf:CD630_31150 or pdc:CDIF630_03362 or cdf:CD630_03890 or cdf:CD630_31240 or cdf:CD630_28820 or cdf:CD630_31300 or cdf:CD630_30950 or cdf:CD630_08180

11. [enzyme]-S-sulfanylcysteine:tRNA-uridine sulfurtransferase(ATP-hydrolysing), EC 2.8.1.4
   tRNA uridine + C15812 + ATP <-> tRNA containing s2U + C15811 + PPi + AMP  (cytosol)
   Genes: pdc:CDIF630_01434 or rxy:Rxyl_1354

12. Dihydrolipoamide Dehydrogenase, EC 1.8.1.4
   Dihydrolipoamide + NAD <-> Lipoamide + NADH + H+  (cytosol)
   Genes: cdf:CD630_07230 or cdf:CD630_00390

13. 3-Methyl-2-Oxobutanoate:Lipoamide Oxidoreductase(Decarboxylating And Acceptor-2-Methylpropanoylating), EC 1.2.4.4
   H+ + 3-Methyl-2-oxobutanoate + Lipoamide -> S-(2-Methylpropionyl)-dihydrolipoamide + CO2  (cytosol)
   Genes: vbs:EGM51_15505

14. 2-oxoisovalerate dehydrogenase, putative / 3-methyl-2-oxobutanoate dehydrogenase, putative / branched-chain alpha-keto acid dehydrogenase E1 alpha subunit, putative, EC 1.2.4.4
   2-Oxo-3-methylvalerate + H+ + Lipoamide <-> S-(2-Methylbutanoyl)-dihydrolipoamide + CO2  (cytosol)
   Genes: vbs:EGM51_15505

15. PYRUVATEDECARB-RXN, EC 1.2.4.1
   Pyruvate + H+ + Lipoamide -> CO2 + S-Acetyldihydrolipoamide  (cytosol)
   Genes: lhf:JCM16775_0837 or lgo:JCM16774_1759

16. NADH:(quinone-acceptor) oxidoreductase, EC 1.6.5.2
   Vitamin K + NADH + H+ <-> Reduced Vitamin K + NAD  (cytosol)
   Genes: dwd:DSCW_49790 or cdc:CD196_1330 or mhi:Mhar_2273 or bbp:BBPR_1114 or dat:HRM2_16600 or dto:TOL2_C35980 or cdf:CD630_08100 or rpj:N234_36945

17. ATP:N-acetyl-D-glucosamine 1-phosphotransferase, EC 2.7.1.162
   ATP + N-Acetyl-beta-D-glucosamine <-> 2-acetamido-2-deoxy-1-O-phosphonato-alpha-D-glucopyranose + ADP + H+  (cytosol)
   Genes: rtr:RTCIAT899_CH00165 or mro:MROS_1678

18. Sterol Nadph Oxygen Oxidoreductase 14 Methyl Cleaving
   2 Obtusifoliol + 2 NADPH + 3 O2 -> 2 delta8,14 -Sterol + 2 H2O + 2 NADP + 2 Formate + 4 H+  (cytosol)
   Genes: mmob:F6R98_20975

19. Lanosterol Nadph Oxygen Oxidoreductase 14 Methyl Cleaving
   2 Lanosterol + 2 NADPH + 3 O2 -> 2 4,4-Dimethyl-5alpha-cholesta-8,14,24-trien-3beta-ol + 2 H2O + 2 NADP + 2 Formate + 4 H+  (cytosol)
   Genes: mmob:F6R98_20975

20. Cyanoglycoside glucohydrolase, EC 3.2.1.21
   Cyanoglycoside + H2O <-> Cyanohydrin + D-Glucose  (cytosol)
   Genes: now:GBF35_11770 or noa:BKM31_32915

21. B-Galactosidase, EC 3.2.1.108, 3.2.1.23
   Galactose + D-Glucose -> LACT + H2O  (cytosol)
   Genes: mbas:ALGA_0699

22. Nicotinate Nucleotide Pyrophosphate Phosphoribosyltransferase Carboxylating
   3 Quinolinate + H+ + 5 PRPP -> 6 PPi + 13 CO + 3 Nicotinate ribonucleotide  (cytosol)
   Genes: pdc:CDIF630_02610

23. acetyl-CoA:corrinoid protein O-acetyltransferase, EC 2.3.1.169
   Corrinoid + Acetyl-CoA + 2 H+ <-> Methylcorrinoid + CoA + CO  (cytosol)
   Genes: cdf:CD630_07280

24. Hydrogen Sulfide Nadp Oxidoreductase
   3 H2O + NADP + H2S <-> Sulfite + NADPH + 5 H+  (cytosol)
   Genes: tsh:Tsac_1655 or cdf:CD630_22330 or cdf:CD630_22310 or cdf:CD630_22320

25. O3-Acetyl-L-serine acetate-lyase (adding hydrogen sulfide), EC 2.5.1.47, 2.5.1.49
   H2S2O3 + O-Acetyl-L-serine + trdrd <-> Acetate + H+ + Sulfite + L-Cysteine + trdox  (cytosol)
   Genes: cdf:CD630_15940 or cdf:CD630_16650 or pfla:Pflav_073950 or cdf:CD630_18250

26. Citrate Oxaloacetate-Lyase (Forming Acetate From The Pro-S Carboxymethyl Group Of Citrate), EC 4.1.3.6
   Citrate <-> Acetate + Oxaloacetate  (cytosol)
   Genes: rhb:NY08_5174

27. thiazole phosphate synthesis
   ATP + L-Tyrosine + L-Cysteine + 1-deoxy-D-xylulose5-phosphate -> 4-Hydroxy-benzylalcohol + H2O + CO2 + PPi + AMP + L-Alanine + 2 H+ + 4-Methyl-5--2-phosphoethyl-thiazole  (cytosol)

28. 4-hydroxy-benzyl-alcohol dehydrogenase
   NAD + 4-Hydroxy-benzylalcohol <-> NADH + H+ + p-Hydroxybenzaldehyde  (cytosol)

29. UDP-glucose:ditrans,octacis-undecaprenyl-phosphate glucose phosphotransferase, EC 2.7.8.31
   (2Z,6Z,10Z,14Z,18Z,22Z,26Z,30Z,34E,38E)-3,7,11,15,19,23,27,31,35,39,43-undecamethyltetratetraconta-2,6,10,14,18,22,26,30,34,38,42-undecaen-1-yl phosphate + UDP-glucose <-> alpha-D-Glucopyranosyl-diphospho-ditrans,octacis-undecaprenol + UMP  (cytosol)
   Genes: bsa:Bacsa_0200 or pbor:BSF38_00473

30. 3'(2'),5'-BISPHOSPHATE-NUCLEOTIDASE-RXN, EC 3.1.3.7
   Adenosine 3-5-bisphosphate + H2O -> Phosphate + AMP  (cytosol)
   Genes: dal:Dalk_2742 or oho:Oweho_1258 or txy:Thexy_1257 or pdf:CD630DERM_13110 or kst:KSMBR1_2007

31. dTDPglucose 4-epimerase, EC 5.1.3.2
   dTDPglucose <-> dTDP-galactose  (cytosol)
   Genes: cdc:CD196_2555

32. (5-L-Glutamyl)-Peptide:Se-Methylselenocysteine 5-Glutamyltransferase, EC 2.3.2.2
   Se-Methylselenocysteine + (5-L-Glutamyl)-peptide <-> 5-L-Glutamyl-Se-methylselenocysteine + Peptide  (cytosol)
   Genes: cdf:CD630_15340

33. gamma-glutamyltranspeptidase family protein, EC 2.3.2.2
   Leukotriene C4 + H2O <-> LTD4 + 2-Aminoglutaric acid  (cytosol)
   Genes: cdf:CD630_15340

34. Gamma Glutamyl Beta Aminopropiononitrile Amidohydrolase
   2-Aminoglutaric acid + H+ + L-3-Cyanoalanine -> gamma-Glutamyl-3-aminopropiononitrile + H2O + CO2  (cytosol)
   Genes: cdf:CD630_15340

35. Se-Adenosylselenohomocysteine hydrolase, EC 3.3.1.1
   Se-Adenosylselenohomocysteine + H2O <-> Selenohomocysteine + Adenosine  (cytosol)
   Genes: prg:RB151_009590

36. ATP:adenylylsulfate 3'-phosphotransferase, EC 2.7.1.25
   Adenylylselenate + ATP <-> 3'-Phosphoadenylylselenate + ADP + H+  (cytosol)
   Genes: siw:GH266_22410 or azz:DEW08_13305 or age:AA314_06455 or dvn:HQ394_03370 or cace:CACET_c13400

37. tRNA-guanine:queuine tRNA-ribosyltransferase, EC 2.4.2.29
   Base Q + tRNA guanine <-> tRNA queuine + Guanine  (cytosol)
   Genes: psf:PSE_3210 or cdf:CD630_28020

38. 4-(phosphonooxy)threonine:NAD oxidoreductase, EC 1.1.1.262
   NAD + 4-(Phosphonooxy)-threonine -> NADH + CO2 + 3-Amino-2-oxopropyl phosphate  (cytosol)
   Genes: rhj:HZY79_12550

39. Methanol Hydrogen Peroxide Oxidoreductase, EC 1.11.1.21, 1.11.1.6, 1.11.1.7
   Methanol + H2O2 -> Formaldehyde + 2 H2O  (cytosol)
   Genes: rsa:RSal33209_0845

40. Udp Glucose Nad 6 Oxidoreductase
   H2O + NAD + UDP-glucose -> UDPglucuronate + NADH + 4 H+  (cytosol)
   Genes: cdf:CD630_27710

41. CTP:tRNA cytidylyltransferase, EC 2.7.7.72
   CTP + tRNA with a 3' cytidine <-> tRNA with a 3' CC + PPi + H+  (cytosol)
   Genes: taci:TDSAC_1224 or cdf:CD630_24660 or carg:RSJ17_11065

42. ATP:tRNA adenylyltransferase, EC 2.7.7.72
   tRNA with a 3' CC + ATP <-> tRNA with a 3' CCA end + PPi + H+  (cytosol)
   Genes: taci:TDSAC_1224 or cdf:CD630_24660 or carg:RSJ17_11065

43. 2-Propyn-1-al:NAD+ oxidoreductase, EC 1.2.1.3
   2-Propyn-1-al + H2O + NAD <-> Propynoate + NADH + 2 H+  (cytosol)
   Genes: cdf:CD630_22060

44. Histidinol dehydrogenase, EC 1.1.1.23
   H2O + 2 NAD + L-Histidinol <-> 2 NADH + 3 H+ + L-Histidine  (cytosol)
   Genes: cdf:CD630_15820

45. Fructokinase, EC 2.7.1.1, 2.7.1.4
   ATP + D-Fructose <-> ADP + H+ + D-fructose-6-phosphate  (cytosol)
   Genes: cdc:CD196_1726

46. Atp:L-Selenomethione S-Adenosyltransferase, EC 2.5.1.6
   H2O + ATP + Selenomethionine <-> Se-Adenosylselenomethionine + Phosphate + PPi + H+  (cytosol)
   Genes: cdf:CD630_01300

47. rxn03282, EC 1.1.1.1
   5beta-Cholestane-3alpha,7alpha,26-triol + NAD <-> NADH + H+ + 3alpha,7alpha-Dihydroxy-5beta-cholestan-26-al  (cytosol)
   Genes: phy:AJ81_06075 or toc:Toce_0214

48. 3alpha,7alpha-Dihydroxy-5beta-cholestan-26-al:NAD+ oxidoreductase, EC 1.2.1.3
   3alpha,7alpha-Dihydroxy-5beta-cholestan-26-al + H2O + NAD <-> 3alpha,7alpha-Dihydroxy-5beta-cholestanate + NADH + 2 H+  (cytosol)
   Genes: cdf:CD630_22060

49. Cytochrome C Oxidase, EC 1.7.2.1, 1.9.3.1
   4 Cytochrome c2+ + O2 + 4 H+ <-> 4 Cytochrome c3+ + 2 H2O  (cytosol)
   Genes: hhy:Halhy_4875

50. (S)-2-Aceto-2-hydroxybutanoate pyruvate-lyase (carboxylating), EC 2.2.1.6
   2-Hydroxyethyl-ThPP + 2-Oxobutyrate <-> TPP + 2-Aceto-2-hydroxybutanoate  (cytosol)
   Genes: cdf:CD630_15660

51. 2-Acetolactate pyruvate-lyase (carboxylating), EC 2.2.1.6
   Pyruvate + 2-Hydroxyethyl-ThPP <-> TPP + ALCTT  (cytosol)
   Genes: cdf:CD630_15660

52. Diphthine:ammonia ligase (ADP-forming), EC 6.3.1.14, 6.3.2.22
   Diphthine + ATP + NH3 <-> Diphthamide + ADP + Phosphate + H+  (cytosol)
   Genes: pdc:CDIF630_01578

53. UDP-N-acetyl-D-glucosamine:protein-O-beta-N-acetyl-D-glucosaminyl transferase, EC 2.4.1.255
   [Protein]-L-serine + UDP-N-acetylglucosamine <-> [Protein]-3-O-(N-acetyl-D-glucosaminyl)-L-serine + UDP  (cytosol)
   Genes: aba:Acid345_4728

54. Aconitate Hydratase, Glyoxysome, EC 4.2.1.3
   Citrate <-> Isocitrate  (cytosol)
   Genes: cdf:CD630_08330

55. myristoyl-UDP-glucosyltransferase (monoglucosyl)
   1,2-Diacyl-sn-glycerol ditetradecanoyl + UDP-glucose <-> Monoglucosyl-1,2 dimyristoylglycerol + UDP  (cytosol)

56. Lipid composition
   0.005 Phosphatidylglycerophosphate ditetradecanoyl + 0.005 Phosphatidylglycerophosphate dihexadecanoyl + 0.005 Diglucosyl-1,2 dimyristoylglycerol + 0.005 Phosphatidylglycerol dioctadecanoyl + 0.005 Diglucosyl-1,2 dipalmitoylglycerol + 0.005 Monoglucosyl-1,2 dipalmitoylglycerol + 0.005 Monoglucosyl-1,2 dimyristoylglycerol -> Lipid  (cytosol)

57. myristoyl-UDP-glucosyltransferase (diglucosyl)
   UDP-glucose + Monoglucosyl-1,2 dimyristoylglycerol <-> UDP + Diglucosyl-1,2 dimyristoylglycerol  (cytosol)

58. RNA transcription
   0.5 CTP + 0.5 UTP + 2 ATP + 0.5 GTP + H2O -> RNA transcription + 2 ADP + 2 Phosphate + PPi  (cytosol)

59. Sodium Pump, EC 3.6.3.9, 7.2.2.l
   H2O [extracellular] + 2 K+ [extracellular] + 3 Na+ [extracellular] + ATP [cytosol] <-> 2 K+ [cytosol] + 3 Na+ [cytosol] + ADP [cytosol] + Phosphate [cytosol] + H+ [cytosol]

60. 4-Hydroxybenzoate,Nad(P)H:Oxygen Oxidoreductase (1-Hydroxylating, Decarboxylating), EC 1.14.13.64
   NADH-P-OR-NOP + O2 + 2 H+ + 4-Hydroxybenzoate <-> NAD(P)+ + H2O + CO2 + Quinol  (cytosol)

61. 4-Aminobenzoate Hydroxylase, EC 1.14.13.27
   O2 + 2 H+ + ABEE + NADH-P-OR-NOP <-> p-Aminophenol + H2O + CO2 + NAD(P)+  (cytosol)

62. diacylglycerol kinase (n-C14:0), EC 2.7.1.107
   ATP + 1,2-Diacyl-sn-glycerol ditetradecanoyl <-> ADP + 1,2-ditetradecanoyl-sn-glycerol 3-phosphate  (cytosol)

63. Phospholipase A1 (phosphatidate, n-C14:0) (periplasm), EC 3.1.1.32
   1,2-ditetradecanoyl-sn-glycerol 3-phosphate + H2O <-> Myristic acid + 2-tetradecanoyl-sn-glycerol 3-phosphate + H+  (cytosol)

64. Lysophospholipase L2 (2-acylglycerophosphotidate, n-C14:0), EC 3.1.1.5
   H2O + 2-tetradecanoyl-sn-glycerol 3-phosphate <-> 2 H+ + Glycerol-3-phosphate + Myristic acid  (cytosol)

65. Lysophospholipase L1 (2-acylglycerophosphotidate, n-C18:0) (periplasm), EC 3.1.1.5
   H2O + 1-octadecanoyl-sn-glycerol 3-phosphate <-> H+ + Glycerol-3-phosphate + ocdca  (cytosol)

66. Lysophospholipase L2 (2-acylglycerophosphotidate, n-C16:0), EC 3.1.1.5
   H2O + 2-hexadecanoyl-sn-glycerol 3-phosphate <-> 2 H+ + Glycerol-3-phosphate + Palmitate  (cytosol)

67. Phosphatidylglycerol synthase (n-C14:0), EC 2.7.8.5
   Glycerol-3-phosphate + CDP-1,2-ditetradecanoylglycerol <-> CMP + Phosphatidylglycerophosphate ditetradecanoyl  (cytosol)

68. Phosphatidylglycerol synthase (n-C16:0), EC 2.7.8.5
   Glycerol-3-phosphate + CDP-1,2-dihexadecanoylglycerol <-> CMP + Phosphatidylglycerophosphate dihexadecanoyl  (cytosol)

69. Phospholipase A1 (phosphatidate, n-C16:0) (periplasm), EC 3.1.1.32
   1,2-dihexadecanoyl-sn-glycerol 3-phosphate + H2O <-> 2-hexadecanoyl-sn-glycerol 3-phosphate + H+ + Palmitate  (cytosol)

70. Phospholipase A2 (phosphatidate, n-C18:0) (periplasm), EC 3.1.1.4
   H2O + 1,2-dioctadecanoyl-sn-glycerol 3-phosphate <-> 1-octadecanoyl-sn-glycerol 3-phosphate + 2 H+ + ocdca  (cytosol)

71. CDP-Diacylglycerol pyrophostatase (n-C14:0), EC 3.6.1.26
   CDP-1,2-ditetradecanoylglycerol + H2O <-> CMP + H+ + 1,2-ditetradecanoyl-sn-glycerol 3-phosphate  (cytosol)

72. Teichoic acid biosynthesis
   N-Acetyl-beta-D-mannosaminyl-1,4-N-acetyl-D- glucosaminyldiphosphoundecaprenol + CDPglycerol -> CMP + Teichoic acid  (cytosol)

73. Gram positive cell wall biosynthesis
   0.05 Teichoic acid + 1.5 generic peptidoglycan (mass) -> Cell Wall polymer  (cytosol)

74. protoporphyrinogen oxidase (anaerobic), EC 1.3.3.4
   3 Fumarate + ProtoporphyrinogenIX <-> 3 Succinate + Protoporphyrin  (cytosol)

75. Protoporphyrinogen oxidase, EC 1.3.3.4
   3 O2 + 6 H+ + ProtoporphyrinogenIX <-> 6 H2O + Protoporphyrin  (cytosol)

76. Deoxycytidine kinase, EC 2.7.1.74
   ATP + Deoxycytidine -> H+ + dCMP + dGDP  (cytosol)

77. Deoxycytidine kinase, EC 2.7.1.74
   dGTP + Deoxycytidine <-> ADP + H+ + dCMP  (cytosol)

78. CDP-Diacylglycerol pyrophostatase (n-C16:0), EC 3.6.1.26
   CDP-1,2-dihexadecanoylglycerol + H2O <-> CMP + H+ + 1,2-dihexadecanoyl-sn-glycerol 3-phosphate  (cytosol)

79. diacylglycerol kinase (n-C16:0), EC 2.7.1.107
   ATP + 1,2-Diacyl-sn-glycerol dihexadecanoyl <-> ADP + 1,2-dihexadecanoyl-sn-glycerol 3-phosphate  (cytosol)

80. DNA replication
   dATP + 0.5 dCTP + TTP + 0.5 dGTP + 4 ATP + H2O -> DNA replication + 4 ADP + 4 Phosphate + PPi  (cytosol)

81. nitrite oxidase
   O2 + 2 Nitrite -> 2 H+ + 2 Nitrate  (cytosol)

82. 4-amino-2-methyl-5-phosphomethylpyrimidine synthetase
   H2O + NAD + AIR -> NADH + 2 Formate + 3 H+ + 4-Amino-5-phosphomethyl-2-methylpyrimidine  (cytosol)

83. Peptidoglycan synthesis
   Undecaprenyl-diphospho-N-acetylmuramoyl-(N-acetylglucosamine)-L-alanyl-gamma-D-glutamyl-L-lysyl-D-alanyl-D-alanine + Undecaprenyl-diphospho-N-acetylmuramoyl--N-acetylglucosamine-L-ala-D-glu-meso-2-6-diaminopimeloyl-D-ala-D-ala + 4 ATP + H2O -> generic peptidoglycan (mass) + Bactoprenyl diphosphate + 0.5 D-Alanine + 4 ADP + 4 Phosphate  (cytosol)

84. rxn47121_c
   UTP + Deoxyadenosine <-> UDP + H+ + dAMP  (cytosol)

85. palmitoyl-UDP-glucosyltransferase (monoglucosyl)
   1,2-Diacyl-sn-glycerol dihexadecanoyl + UDP-glucose <-> UDP + Monoglucosyl-1,2 dipalmitoylglycerol  (cytosol)

86. palmitoyl-UDP-glucosyltransferase (diglucosyl)
   Monoglucosyl-1,2 dipalmitoylglycerol + UDP-glucose <-> Diglucosyl-1,2 dipalmitoylglycerol + UDP  (cytosol)

87. mevalonate kinase (utp)
   UTP + Mevalonic acid <-> 5-phosphomevalonate + UDP + H+  (cytosol)

88. alcohol dehydrogenase [NAD(P)+], EC 1.1.1.71
   NADP + H+ + Fenchyl alcohol <-> (S)-(-)-Citronellal + NADPH  (cytosol)

89. Aldehyde Dehydrogenase [Nad(P)+], EC 1.2.1.5
   H2O + NADP + (S)-(-)-Citronellal <-> NADPH + Decanoate  (cytosol)

90. Acetyl-Coa Carboxylase (Biotin-Dependent), EC 6.4.1.2
   Carboxybiotin-carboxyl-carrier protein + Acetyl-CoA <-> Holo-[carboxylase] + Malonyl-CoA  (cytosol)
   Genes: cdf:CD630_19370 or cdf:CD630_19360

91. fatty acid synthase (n-C10:0)
   octanoate + 2 NADPH + 3 H+ + Malonyl-CoA -> Decanoate + H2O + 2 NADP + CoA + CO2  (cytosol)

92. B-Ketoacyl Synthetase (Palmitate, N-C16:0)
   14 NADPH + Acetyl-CoA + 20 H+ + 7 Malonyl-CoA -> 6 H2O + 14 NADP + 8 CoA + 7 CO2 + Palmitate  (cytosol)

93. b-ketoacyl synthetase (n-C16:1)
   13 NADPH + Acetyl-CoA + 19 H+ + 7 Malonyl-CoA <-> hexadecenoate + 6 H2O + 13 NADP + 8 CoA + 7 CO2  (cytosol)

94. Fatty acid oxidation (n-C16:1)
   7 H2O + ATP + 7 NAD + 8 CoA + 6 FAD + hexadecenoate <-> 7 NADH + PPi + AMP + 8 Acetyl-CoA + 8 H+ + 6 FADH2  (cytosol)

95. 1,2-Dihydroxy-1,2-dihydrophenylacetyl-CoA Hydratase/Isomerase/Ketothiolase complex
   1,2-Dihydroxy-1,2-dihydrophenylacetyl-CoA + 2 H2O + CoA <-> Acetyl-CoA + H+ + (3S)-3-Hydroxyadipyl-CoA + H2  (cytosol)

96. B-Ketoacyl Synthetase (Octadecanoate)
   16 NADPH + Acetyl-CoA + 23 H+ + 8 Malonyl-CoA -> 7 H2O + 16 NADP + 9 CoA + 8 CO2 + ocdca  (cytosol)

97. fatty acid synthase (n-C8:0), lumped reaction
   6 NADPH + Acetyl-CoA + 8 H+ + 3 Malonyl-CoA -> 2 H2O + 6 NADP + 4 CoA + 3 CO2 + octanoate  (cytosol)

98. b-ketoacyl synthetase (n-C14:0)
   12 NADPH + Acetyl-CoA + 17 H+ + 6 Malonyl-CoA -> 5 H2O + 12 NADP + 7 CoA + 6 CO2 + Myristic acid  (cytosol)

99. Cofactor Pool
   0.005 BIOT + 0.005 PAN + 0.005 Pyridoxol + 0.005 Folate + 0.005 Nicotinamide + 0.005 ABEE + 0.005 Riboflavin + 0.005 Thiamin + 0.005 Co2+ + 0.005 Mn2+ + 0.005 Mg + 0.005 Na+ + 0.005 Ca2+ + 0.005 Fe2+ + 0.005 K+ + 0.005 Cl- + 0.005 Acetyl-CoA + 0.0005 CoA + 0.0005 FAD + 0.005 NAD + 0.005 NADH + 0.005 NADP + 0.005 NADPH + 0.005 ATP + 0.005 ADP + 0.5 Phosphate + 0.005 PPi + 0.005 GTP + 0.005 GDP -> Cofactor Pool  (cytosol)

100. Phenylacetyl-CoA oxygenase/reductase
   O2 + Phenylacetyl-CoA + H2 <-> 1,2-Dihydroxy-1,2-dihydrophenylacetyl-CoA  (cytosol)

101. RXN-11289
   Isopentenyldiphosphate + DMAPP + H2 <-> PPi + 4 H+ + neryl diphosphate  (cytosol)

102. RXN-11280
   neryl diphosphate + 3 H+ <-> neryl cation + PPi  (cytosol)

103. RXN-11281
   neryl cation <-> alpha-terpinyl cation + H2  (cytosol)

104. RXN-11287
   alpha-terpinyl cation <-> (-)-beta-Phellandrene + H+  (cytosol)

105. biotin carboxylase, EC 6.3.4.14
   ATP + H2CO3 + Holo-[carboxylase] <-> ADP + Phosphate + H+ + Carboxybiotin-carboxyl-carrier protein  (cytosol)
   Genes: cdf:CD630_19380

106. cardiolipin hydrolase (periplasm, n-C18:0)
   cardiolipin tetraoctadecanoyl + H2O <-> 1,2-dioctadecanoyl-sn-glycerol 3-phosphate + Phosphatidylglycerol dioctadecanoyl  (cytosol)

107. cardiolipin synthase (periplasmic, n-C18:0)
   2 Phosphatidylglycerol dioctadecanoyl <-> Glycerol + cardiolipin tetraoctadecanoyl  (cytosol)

Genes: pdc:CDIF630_02670, cdf:CD630_21980, pdc:CDIF630_02672, cdf:CD630_21970, pdc:CDIF630_02431, pfu:PF1771, pdc:CDIF630_02669, pdc:CDIF630_02671, cdf:CD630_21991, cdf:CD630_01180, cdf:CD630_01170, cdf:CD630_01160, cdf:CD630_01150, lagg:B0E33_10030, fbt:D770_25305, vei:Veis_0353, cdc:CD196_1084, ols:Olsu_1422, mfs:MFS40622_0928, cdf:CD630_34280, cdf:CD630_34270, cdc:CD196_1488, fpf:DCC35_18615, pdc:CDIF630_03047, ctyk:CTK_C04620, cdf:CD630_09720, pdc:CDIF630_02416, cno:NT01CX_2157, cdf:CD630_27840, bacq:DOE78_23035, clt:CM240_0631, hmo:HM1_2867, csq:CSCA_5254, cbk:CLL_A3205, cdf:CD630_01060, cbol:CGC65_22710, cdf:CD630_35630, roc:HF520_02550, aur:HMPREF9243_1865, cdf:CD630_07840, phx:KGNDJEFE_00736, bacy:QF06_16205, aqt:FN924_06715, cdrk:B9W14_18950, agd:FRZ59_04470, cdf:CD630_18980, meku:HUW50_01510, ctyk:CTK_C04630, eat:EAT1b_2208, cpo:COPRO5265_1143, pdc:CDIF630_03024, hhw:NCTC503_02168, gpa:GPA_18190, ome:OLMES_3581, mfz:AOB57_012800, ptn:PTRA_a3180, csq:CSCA_1944, nap:C3L23_00405, pdc:CDIF630_00650, aell:AELL_1564, acp:A2cp1_2397, mpy:Mpsy_3013, wen:wHa_01880, sbx:CA265_01480, aar:Acear_0873, dug:HH213_23050, ddf:DEFDS_0740, jal:BZG29_19220, ful:C4N20_05215, mbu:Mbur_1899, clj:CLJU_c28290, gtl:EP073_00665, taf:THA_710, pcar:PC2016_2763, nap:C3L23_05350, dei:C4375_17490, mev:Metev_1159, cthd:CDO33_10005, cpaf:C6V80_04745, mgm:Mmc1_2943, orm:HTY61_05640, mls:MSLAZ_1145, pht:BLM14_10260, sul:SYO3AOP1_1477, mbu:Mbur_2108, mpli:E1742_00420, hebr:AEBR_0657, mzi:HWN40_06070, tjr:TherJR_1765, kst:KSMBR1_1896, amyt:AMYT_0573, mpz:Marpi_0688, afl:Aflv_1936, ahs:AHALO_2094, brn:D1F64_13535, mmaz:MmTuc01_3093, rpg:MA5_02515, cdf:CD630_31150, pdc:CDIF630_03362, cdf:CD630_03890, cdf:CD630_31240, cdf:CD630_28820, cdf:CD630_31300, cdf:CD630_30950, cdf:CD630_08180, pdc:CDIF630_01434, rxy:Rxyl_1354, cdf:CD630_07230, cdf:CD630_00390, dwd:DSCW_49790, cdc:CD196_1330, mhi:Mhar_2273, bbp:BBPR_1114, dat:HRM2_16600, dto:TOL2_C35980, cdf:CD630_08100, rpj:N234_36945, cdf:CD630_19370, cdf:CD630_19360, rtr:RTCIAT899_CH00165, mro:MROS_1678, cdf:CD630_07280, mmob:F6R98_20975, now:GBF35_11770, noa:BKM31_32915, pdc:CDIF630_02610, tsh:Tsac_1655, cdf:CD630_22330, cdf:CD630_22310, cdf:CD630_22320, bsa:Bacsa_0200, pbor:BSF38_00473, dal:Dalk_2742, oho:Oweho_1258, txy:Thexy_1257, pdf:CD630DERM_13110, kst:KSMBR1_2007, cdc:CD196_2555, cdf:CD630_15340, prg:RB151_009590, siw:GH266_22410, azz:DEW08_13305, age:AA314_06455, dvn:HQ394_03370, cace:CACET_c13400, vas:GT360_09370, vcx:VAA049_1151, enr:H650_10540, esc:Entcl_0775, pzu:PHZ_c0552, cko:CKO_00437, ksc:CD178_02739, kna:B0W47_00965, psf:PSE_3210, cdf:CD630_28020, rhb:NY08_5174, vbs:EGM51_15505, rhj:HZY79_12550, rsa:RSal33209_0845, cdf:CD630_27710, taci:TDSAC_1224, cdf:CD630_24660, carg:RSJ17_11065, cdf:CD630_22060, cdf:CD630_15820, cdf:CD630_15940, cdf:CD630_16650, pfla:Pflav_073950, cdf:CD630_18250, cdc:CD196_1726, cdf:CD630_01300, phy:AJ81_06075, toc:Toce_0214, hhy:Halhy_4875, cdf:CD630_15660, mbas:ALGA_0699, pdc:CDIF630_01578, lhf:JCM16775_0837, lgo:JCM16774_1759, aba:Acid345_4728, cdf:CD630_19380, cdf:CD630_08330